125 (SBRG/bigg_models): Murein Biosynthesis
Organism: an organism or community that the file does not name
15 reactions and 10 genes.

- 2 Undecaprenyl-diphospho-N-acetylmuramoyl-(N-acetylglucosamine)-L-ala-D-glu-meso-2,6-diaminopimeloyl-D-ala-D-ala [cytosol] → 2 H+ [cytosol] + two linked disacharide pentapeptide murein units (uncrosslinked, middle of chain) [periplasm] + 2 Undecaprenyl diphosphate [cytosol]. Murein polymerizing transglycosylase, encoded by (ECB_03248 and ECB_01065) or (ECB_00148 and ECB_01065) or (ECB_01065 and ECB_02411).
- two linked disacharide pentapeptide murein units (uncrosslinked, middle of chain) → two disacharide linked murein units, pentapeptide crosslinked tetrapeptide (A2pm->D-ala) (middle of chain) + D-Alanine in the periplasm. Murein crosslinking transpeptidase 1A:(A2pm->D-ala) (periplasm), encoded by ECB_00085 or ECB_00604 or ECB_00148 or ECB_03248.
- two disacharide linked murein units, pentapeptide crosslinked tetrapeptide (A2pm->D-ala) (middle of chain) + H2O → two disacharide linked murein units, tetrapeptide corsslinked tetrapeptide (A2pm->D-ala) (middle of chain) + D-Alanine in the periplasm. Murein D,D-carboxypeptidase (murein5px4p) (periplasm) (EC 3.4.16.4), encoded by ECB_00601 or ECB_03047 or ECB_00806 or ECB_01913.
- two disacharide linked murein units, pentapeptide crosslinked tetrapeptide (A2pm->D-ala) (middle of chain) + H2O → D-Alanyl-D-alanine + two disacharide linked murein units, tripeptide crosslinked tetrapeptide (A2pm->D-ala) (middle of chain) in the periplasm. Murein L,D-carboxypeptidase (murein5px4p) (periplasm) (EC 3.4.17.13), no gene assigned.
- two linked disacharide pentapeptide murein units (uncrosslinked, middle of chain) → D-Alanyl-D-alanine + two disacharide linked murein units, pentapeptide corsslinked tripeptide (A2pm->A2pm) (middle of chain) in the periplasm. Murein crosslinking transpeptidase 1B:(A2pm->A2pm) (periplasm), encoded by ECB_00148 or ECB_03248.
- two disacharide linked murein units, pentapeptide corsslinked tripeptide (A2pm->A2pm) (middle of chain) + H2O → two disacharide linked murein units, tripeptide crosslinked tripeptide (A2pm->A2pm) (middle of chain) + D-Alanyl-D-alanine in the periplasm. Murein L,D-carboxypeptidase (murein5px3p) (periplasm) (EC 3.4.17.13), no gene assigned.
- H2O + two linked disacharide pentapeptide murein units (uncrosslinked, middle of chain) → two linked disacharide pentapeptide and tetrapeptide murein units (uncrosslinked, middle of chain) + D-Alanine in the periplasm. Murein D,D-carboxypeptidase (murein5p5p) (periplasm) (EC 3.4.16.4), encoded by ECB_00601 or ECB_03047 or ECB_00806 or ECB_01913.
- H2O + two linked disacharide pentapeptide and tetrapeptide murein units (uncrosslinked, middle of chain) → D-Alanine + two linked disacharide tetrapeptide murein units (uncrosslinked, middle of chain) in the periplasm. Murein D,D-carboxypeptidase (murein5p4p) (periplasm) (EC 3.4.16.4), encoded by ECB_00601 or ECB_03047 or ECB_00806 or ECB_01913.
- two linked disacharide tetrapeptide murein units (uncrosslinked, middle of chain) + H2O → D-Alanine + two linked disacharide tetrapeptide and tripeptide murein units (uncrosslinked, middle of chain) in the periplasm. Murein L,D-carboxypeptidase (murein4p4p) (periplasm) (EC 3.4.17.13), no gene assigned.
- H2O + two linked disacharide tetrapeptide and tripeptide murein units (uncrosslinked, middle of chain) → two linked disacharide tripeptide murein units (uncrosslinked, middle of chain) + D-Alanine in the periplasm. Murein L,D-carboxypeptidase (murein4p3p) (periplasm) (EC 3.4.17.13), no gene assigned.
- H2O + two linked disacharide pentapeptide murein units (uncrosslinked, middle of chain) → two linked disacharide pentapeptide and tripeptide murein units (uncrosslinked, middle of chain) + D-Alanyl-D-alanine in the periplasm. Murein L,D-carboxypeptidase (murein5p5p) (periplasm) (EC 3.4.17.13), no gene assigned.
- H2O + two linked disacharide pentapeptide and tripeptide murein units (uncrosslinked, middle of chain) → D-Alanine + two linked disacharide tetrapeptide and tripeptide murein units (uncrosslinked, middle of chain) in the periplasm. Murein D,D-carboxypeptidase (murein5p3p) (periplasm) (EC 3.4.16.4), encoded by ECB_00601 or ECB_03047 or ECB_00806 or ECB_01913.
- Undecaprenyl-diphospho-N-acetylmuramoyl-(N-acetylglucosamine)-L-ala-D-glu-meso-2,6-diaminopimeloyl-D-ala-D-ala [cytosol] + two linked disacharide pentapeptide murein units (uncrosslinked, middle of chain) [periplasm] → Undecaprenyl diphosphate [cytosol] + three linked disacharide pentapeptide murein units (uncrosslinked, middle of chain) [periplasm] + H+ [cytosol]. Murein polymerizing transglycosylase 2 (three linked units), encoded by (ECB_03248 and ECB_01065) or (ECB_00148 and ECB_01065) or (ECB_01065 and ECB_02411).
- three linked disacharide pentapeptide murein units (uncrosslinked, middle of chain) → 2 D-Alanine + three disacharide linked murein units (pentapeptide crosslinked tetrapeptide (A2pm->D-ala) tetrapeptide corsslinked tetrapeptide (A2pm->D-ala)) (middle of chain) in the periplasm. Murein crosslinking transpeptidase 1A:(A2pm->D-ala) (periplasm), encoded by ECB_00085 or ECB_00604 or ECB_03248 or ECB_00148.
- three disacharide linked murein units (pentapeptide crosslinked tetrapeptide (A2pm->D-ala) tetrapeptide corsslinked tetrapeptide (A2pm->D-ala)) (middle of chain) + H2O → three disacharide linked murein units (tetrapeptide crosslinked tetrapeptide (A2pm->D-ala) & tetrapeptide corsslinked tetrapeptide (A2pm->D-ala)) (middle of chain) + D-Alanine in the periplasm. Murein D,D-carboxypeptidase (murein5px4px4p) (periplasm) (EC 3.4.16.4), encoded by ECB_00601 or ECB_03047 or ECB_00806 or ECB_01913.